Organism: Mus musculus
Category: Metabolic

## Description
A triglyceride (TG, triacylglycerol, TAG, or triacylglyceride) is an ester derived from glycerol and three fatty acids. Triglycerides are the main constituents of body fat in humans and other animals, as well as vegetable fat. They are also present in the blood to enable the bidirectional transference of adipose fat and blood glucose from the liver, and are a major component of human skin oils (Wikipedia). De novo biosynthesis of triglycerides is also known as the phosphatidic acid pathway, and it is mainly associated with the liver and adipose tissue. All membrane-localized enzymes are coloured dark green in the image. First, dihydroxyacetone phosphate (or glycerone phosphate) from glycolysis is used by the cytosolic enzyme glycerol-3-phosphate dehydrogenase [NAD(+)] to synthesize sn-glycerol 3-phosphate. Second, the mitochondrial outer membrane enzyme glycerol-3-phosphate acyltransferase esterifies an acyl-group to the sn-1 position of sn-glycerol 3-phosphate to form 1-acyl-sn-glycerol 3-phosphate (lysophosphatidic acid or LPA). The next three steps are localized to the endoplasmic reticulum membrane. The enzyme 1-acyl-sn-glycerol-3-phosphate acyltransferase converts LPA into phosphatidic acid (1,2-diacyl-sn-glycerol 3-phosphate) by esterifying an acyl-group to the sn-2 position of the glycerol backbone. Next, magnesium-dependent phosphatidate phosphatase catalyzes the conversion of phosphatidic acid into diacylglycerol. Last, the enzyme diacylglycerol O-acyltransferase synthesizes triacylglycerol from diacylglycerol and a fatty acyl-CoA.

## Proteins
Diacylglycerol O-acyltransferase 1 (Dgat1, Q9Z2A7); Glycerol-3-phosphate acyltransferase 1, mitochondrial (Gpam, Q61586); Phosphatidate phosphatase LPIN1 (Lpin1, Q91ZP3); 1-acyl-sn-glycerol-3-phosphate acyltransferase beta (Agpat2, Q8K3K7); Glycerol-3-phosphate dehydrogenase [NAD(+)], cytoplasmic (Gpd1, P13707)

## Metabolites
Coenzyme A; DG(20:0/i-12:0/0:0); Dihydroxyacetone phosphate; Eicosanoyl-CoA; Glycerol 3-phosphate; Hydrogen Ion; Isododecanoyl-CoA; Isoheptadecanoyl-CoA; LPA(20:0/0:0); NAD; NADH; PA(20:0/i-12:0); Phosphate; TG(20:0/i-12:0/i-17:0); Water

## Reactions and transport
1. NADH + Dihydroxyacetone phosphate + Hydrogen Ion => NAD + Glycerol 3-phosphate; catalyst: Glycerol-3-phosphate dehydrogenase [NAD(+)], cytoplasmic (Gpd1)
2. Eicosanoyl-CoA + Glycerol 3-phosphate => Coenzyme A + LPA(20:0/0:0); catalyst: Glycerol-3-phosphate acyltransferase 1, mitochondrial (Gpam)
3. Transport: LPA(20:0/0:0) [Mitochondrial Outer Membrane] => LPA(20:0/0:0) [Endoplasmic Reticulum Membrane]
4. LPA(20:0/0:0) + Isododecanoyl-CoA => Coenzyme A + PA(20:0/i-12:0); catalyst: 1-acyl-sn-glycerol-3-phosphate acyltransferase beta (Agpat2)
5. Water + PA(20:0/i-12:0) => DG(20:0/i-12:0/0:0) + Phosphate; catalyst: Phosphatidate phosphatase LPIN1 (Lpin1)
6. DG(20:0/i-12:0/0:0) + Isoheptadecanoyl-CoA => Coenzyme A + TG(20:0/i-12:0/i-17:0); catalyst: Diacylglycerol O-acyltransferase 1 (Dgat1)

## Linked pathways
Glycolysis via Dihydroxyacetone phosphate

Pathway: De Novo Triacylglycerol Biosynthesis TG(20:0/i-12:0/i-17:0) (SMP0102052, PW103092)